One subsystem of AGORA2 Cutibacterium acnes HL072PA2, a genome-scale metabolic model of Cutibacterium acnes HL072PA2, version 2.01: 4 reactions and 6 genes.

reaction | equation | compartment | EC | gene rule | PMID
Diphosphomevalonate Decarboxylase, Cytosol | (R)-5-Diphosphomevalonate + ATP -> ADP + CO2 + Isopentenyl diphosphate + phosphate | cytosol | - | WP_002518714.1 | -
Isopentenyl-Diphosphate D-Isomerase | Isopentenyl diphosphate <-> Dimethylallyl diphosphate | cytosol | 5.3.3.2 | HMPREF9573_RS06785 or WP_002516279.1 | -
(2E,6E)-farnesyl-diphosphate diphosphate-lyase(alpha-farnesene-forming) | Farnesyl diphosphate <-> alpha-Farnesene + Diphosphate | cytosol | - | HMPREF9573_RS02645 or WP_002516763.1 | -
Mevalonate Kinase (ATP) Cytosol | ATP + (R)-mevalonate -> (R)-5-phosphonatomevalonate(3-) + ADP + H+ | cytosol | - | HMPREF9573_RS12810 | -

Subsystem: Squalene and cholesterol synthesis